One subsystem of AGORA2 Streptococcus agalactiae MRI Z1 217, a genome-scale metabolic model of Streptococcus agalactiae MRI Z1 217, version 2.01: 22 reactions and 33 genes.

- Acetate + ATP <-> Acetyl phosphate + ADP in the cytosol. acetate kinase (EC 2.7.2.1), encoded by SAG0165_RS19555 or WP_000047534.1. MetaNetX MNXR390.
- Acetyl-CoA + phosphate <-> Acetyl phosphate + CoA in the cytosol. phosphotransacetylase (EC 2.3.1.8), encoded by SAG0165_RS15015 or WP_032456148.1. MetaNetX MNXR4502.
- (R)-Acetoin + NAD+ -> Diacetyl + H+ + NADH in the cytosol. acetoin dehydrogenase (EC 1.1.1.5), encoded by SAG0165_RS24475. MetaNetX MNXR15024.
- (R)-Acetoin <-> (S)-Acetoin in the cytosol. (R)-Acetoin racemase, encoded by SAG0165_RS22635 or WP_000106175.1.
- D-Glyceraldehyde + H+ + NADH <-> Glycerol + NAD+ in the cytosol. alcohol dehydrogenase (glycerol) (EC 1.1.1.1), encoded by WP_001200714.1 or SAG0165_RS15885. MetaNetX MNXR68334.
- L-lactate -> Acetaldehyde + Formate in the cytosol. S lactate acetaldehyde lyase formate forming, encoded by SAG0165_RS14370.
- Acetaldehyde + CoA + NAD+ <-> Acetyl-CoA + H+ + NADH in the cytosol. acetaldehyde dehydrogenase (acetylating) (EC 1.2.1.10), encoded by SAG0165_RS15885. MetaNetX MNXR353.
- Acetyl-CoA + Carboxybiotin-carboxyl-carrier protein -> Holocarboxylase (biotin covalent bound to Lys residue of apoC) + Malonyl-CoA in the cytosol. Acetyl-CoA:carbon-dioxide ligase (ADP-forming) (EC 6.4.1.2), encoded by SAG0165_RS17410 and unknown gene. MetaNetX MNXR48676.
- 2 Ferricytochrome c + L-lactate -> 2 Ferrocytochrome C + 2 H+ + Pyruvate in the cytosol. L-Lactate dehydrogenase, irreversible, encoded by QOR44_RS04470 [WP_000127487.1] or WP_000197060.1 or SAG0165_RS15705 or SAG0165_RS18935.
- 2-Oxobutanoate + H+ + Pyruvate -> (S)-2-Aceto-2-hydroxybutanoate + CO2 in the cytosol. 2-aceto-2-hydroxybutanoate synthase (EC 2.2.1.6), encoded by alsS [WP_000140344.1]. MetaNetX MNXR76182.
- D-lactate + NAD+ <-> H+ + NADH + Pyruvate in the cytosol. D-Lactate Dehydrogenase (EC 1.1.1.28), encoded by SAG0165_RS19220 or SAG0165_RS19220. Rhea 16372; KEGG R00704; MetaNetX MNXR101037.
- CoA + Pyruvate -> Acetyl-CoA + Formate in the cytosol. pyruvate formate lyase (EC 2.3.1.54), encoded by (SAG0165_RS16505 or SAG0165_RS23180) or SAG0165_RS18040. MetaNetX MNXR4175.
- L-lactate + Ubiquinone-8 -> Pyruvate + Ubiquinol-8 in the cytosol. L-Lactate dehydrogenase (ubiquinone) (EC 1.1.2.3), encoded by WP_000197060.1 or QOR44_RS04470 [WP_000127487.1] or SAG0165_RS15705 or SAG0165_RS18935. MetaNetX MNXR55668.
- L-lactate + Menaquinone 8 -> Menaquinol 8 + Pyruvate in the cytosol. L-Lactate dehydrogenase (menaquinone) (EC 1.1.2.3), encoded by QOR44_RS04470 [WP_000127487.1] or WP_000197060.1 or SAG0165_RS18935 or SAG0165_RS15705. MetaNetX MNXR69304.
- L-malate + NADP+ -> CO2 + NADPH + Pyruvate in the cytosol. Malic Enzyme (NADP) (EC 1.1.1.40), encoded by SAG0165_RS14940. Rhea 18256; KEGG R00216; MetaNetX MNXR101443.
- H+ + Oxaloacetate + phosphate <-> CO2 + H2O + Phosphoenolpyruvate in the cytosol. phosphoenolpyruvate carboxylase, reversible (EC 4.1.1.31), encoded by SAG0165_RS21220 or WP_000019267.1. MetaNetX MNXR4381.
- glycerone + Phosphoenolpyruvate -> Dihydroxyacetone phosphate + Pyruvate in the cytosol. Dihydroxyacetone phosphotransferase (EC 2.7.1.121), encoded by SAG0165_RS20415 or SAG0165_RS20415 or SAG0165_RS20410 or SAG0165_RS20405. MetaNetX MNXR1539.
- Acetate + Diphosphate -> Acetyl phosphate + phosphate in the cytosol. Pyrophosphate:acetate phosphotransferase, encoded by arcC [WP_001074357.1] or SAG0165_RS20245 or SAG0165_RS23490 or WP_000237851.1. MetaNetX MNXR8294.
- 2 Ferricytochrome c + D-lactate -> 2 Ferrocytochrome C + 2 H+ + Pyruvate in the cytosol. D-Lactate dehydrogenase irreversible (EC 1.1.2.4, 1.1.2.5), encoded by SAG0165_RS19220. MetaNetX MNXR68632.
- H2O + (R)-S-lactoylglutathionate(1-) -> Reduced glutathione + H+ + D-lactate in the cytosol. Hydroxyacylglutathione Hydrolase (EC 3.1.2.6), encoded by SAG0165_RS24470. Rhea 25248; KEGG R01736; MetaNetX MNXR100353.
- Reduced glutathione + methylglyoxal -> (R)-S-lactoylglutathionate(1-) in the cytosol. Lactoylglutathione Lyase (EC 4.4.1.5), encoded by gloA [WP_001116199.1] or SAG0165_RS20915. Rhea 19072; KEGG R02530; MetaNetX MNXR100355.
- D-lactate + Ubiquinone-8 -> Pyruvate + Ubiquinol-8 in the cytosol. D-lactate dehydrogenase (EC 1.1.2.4), encoded by SAG0165_RS19220. MetaNetX MNXR69308.

Genes: SAG0165_RS15885, SAG0165_RS17410, alsS, SAG0165_RS19555, WP_000047534.1, SAG0165_RS24475, SAG0165_RS22635, WP_000106175.1, WP_001200714.1, SAG0165_RS20415, SAG0165_RS20410, SAG0165_RS20405, SAG0165_RS19220, SAG0165_RS24470, SAG0165_RS14370, gloA, SAG0165_RS20915, QOR44_RS04470, WP_000197060.1, SAG0165_RS15705, SAG0165_RS18935, SAG0165_RS14940, SAG0165_RS16505, SAG0165_RS23180, SAG0165_RS18040, SAG0165_RS21220, WP_000019267.1, arcC, SAG0165_RS20245, SAG0165_RS23490, WP_000237851.1, SAG0165_RS15015, WP_032456148.1

Subsystem: Pyruvate metabolism